Pathway: Metabolic pathways - Cellvibrio sp. PSBB023 (part 2 of 7)
KEGG pathway ceb01100
Organism: Cellvibrio sp. PSBB023 (Prokaryotes > Bacteria > other Gammaproteobacteria > Cellvibrio)
Derived from the reference map by orthology, which does not show that the pathway is active here.

## De novo purine biosynthesis, PRPP + glutamine => IMP (module M00048, complete in this genome)
10) 1-(5'-Phosphoribosyl)-5-amino-4-imidazolecarboxamide <=> 1-(5'-Phosphoribosyl)-5-formamido-4-imidazolecarboxamide. 10-Formyltetrahydrofolate + 1-(5'-Phosphoribosyl)-5-amino-4-imidazolecarboxamide <=> Tetrahydrofolate + 1-(5'-Phosphoribosyl)-5-formamido-4-imidazolecarboxamide (R04560, EC 2.1.2.3). Catalysed by phosphoribosylaminoimidazolecarboxamide formyltransferase / IMP cyclohydrolase: B0D95_01320.
11) 1-(5'-Phosphoribosyl)-5-formamido-4-imidazolecarboxamide <=> IMP. IMP + H2O <=> 1-(5'-Phosphoribosyl)-5-formamido-4-imidazolecarboxamide (R01127, EC 3.5.4.10). Catalysed by phosphoribosylaminoimidazolecarboxamide formyltransferase / IMP cyclohydrolase: B0D95_01320.

## Heme biosynthesis, plants and bacteria, glutamate => heme (module M00121, complete in this genome)
1) L-Glutamate <=> L-Glutamyl-tRNA(Glu). tRNA(Glu) + L-Glutamate + ATP <=> L-Glutamyl-tRNA(Glu) + Diphosphate + AMP (R05578, EC 6.1.1.17). Catalysed by glutamyl-tRNA synthetase: B0D95_02035.
2) L-Glutamyl-tRNA(Glu) <=> (S)-4-Amino-5-oxopentanoate. L-Glutamyl-tRNA(Glu) + NADPH + H+ <=> (S)-4-Amino-5-oxopentanoate + tRNA(Glu) + NADP+ (R04109, EC 1.2.1.70). Catalysed by glutamyl-tRNA reductase: B0D95_19015.
3) (S)-4-Amino-5-oxopentanoate <=> 5-Aminolevulinate. 5-Aminolevulinate <=> (S)-4-Amino-5-oxopentanoate (R02272, EC 5.4.3.8). Catalysed by glutamate-1-semialdehyde 2,1-aminomutase: B0D95_11040.
4) 5-Aminolevulinate <=> Porphobilinogen. 2 5-Aminolevulinate <=> Porphobilinogen + 2 H2O (R00036, EC 4.2.1.24). Catalysed by porphobilinogen synthase: B0D95_04920, B0D95_19440.
5) Porphobilinogen <=> Hydroxymethylbilane. 4 Porphobilinogen + H2O <=> Hydroxymethylbilane + 4 Ammonia (R00084, EC 2.5.1.61). Catalysed by hydroxymethylbilane synthase: B0D95_16250.
6) Hydroxymethylbilane <=> Uroporphyrinogen III. Hydroxymethylbilane <=> Uroporphyrinogen III + H2O (R03165, EC 4.2.1.75). Catalysed by uroporphyrinogen-III synthase: B0D95_16255.
7) Uroporphyrinogen III <=> Coproporphyrinogen III. Uroporphyrinogen III <=> Coproporphyrinogen III + 4 CO2 (R03197, EC 4.1.1.37). Catalysed by uroporphyrinogen decarboxylase: B0D95_11555.
8) Coproporphyrinogen III <=> Protoporphyrinogen IX. Coproporphyrinogen III + Oxygen <=> Protoporphyrinogen IX + 2 CO2 + 2 H2O (R03220, EC 1.3.3.3). Catalysed by coproporphyrinogen III oxidase: B0D95_13605. Alternatively: Coproporphyrinogen III + 2 S-Adenosyl-L-methionine <=> Protoporphyrinogen IX + 2 CO2 + 2 L-Methionine + 2 5'-Deoxyadenosine (R06895, EC 1.3.98.3). Catalysed by oxygen-independent coproporphyrinogen III oxidase: B0D95_01020.
9) Protoporphyrinogen IX <=> Protoporphyrin. Protoporphyrinogen IX + 3 Acceptor <=> Protoporphyrin + 3 Reduced acceptor (R12605, EC 1.3.99.-). Catalysed by protoporphyrinogen IX oxidase: B0D95_11030.
10) Protoporphyrin <=> Heme. Protoporphyrin + Fe2+ <=> Heme + 2 H+ (R00310, EC 4.98.1.1). Catalysed by protoporphyrin/coproporphyrin ferrochelatase: B0D95_13390.

## Histidine biosynthesis, PRPP => histidine (module M00026, complete in this genome)
1) 5-Phospho-alpha-D-ribose 1-diphosphate <=> 1-(5-Phospho-D-ribosyl)-ATP. 1-(5-Phospho-D-ribosyl)-ATP + Diphosphate <=> ATP + 5-Phospho-alpha-D-ribose 1-diphosphate (R01071, EC 2.4.2.17). Catalysed by ATP phosphoribosyltransferase: B0D95_09315; ATP phosphoribosyltransferase regulatory subunit: B0D95_11395.
2) 1-(5-Phospho-D-ribosyl)-ATP <=> Phosphoribosyl-AMP. 1-(5-Phospho-D-ribosyl)-ATP + H2O <=> Phosphoribosyl-AMP + Diphosphate (R04035, EC 3.6.1.31). Catalysed by phosphoribosyl-ATP pyrophosphohydrolase: B0D95_18215.
3) Phosphoribosyl-AMP <=> 5-(5-Phospho-D-ribosylaminoformimino)-1-(5-phosphoribosyl)-imidazole-4-carboxamide. Phosphoribosyl-AMP + H2O <=> 5-(5-Phospho-D-ribosylaminoformimino)-1-(5-phosphoribosyl)-imidazole-4-carboxamide (R04037, EC 3.5.4.19). Catalysed by phosphoribosyl-AMP cyclohydrolase: hisI (B0D95_18220), B0D95_19460.
4) 5-(5-Phospho-D-ribosylaminoformimino)-1-(5-phosphoribosyl)-imidazole-4-carboxamide <=> N-(5'-Phospho-D-1'-ribulosylformimino)-5-amino-1-(5''-phospho-D-ribosyl)-4-imidazolecarboxamide (R04640, EC 5.3.1.16). Catalysed by phosphoribosylformimino-5-aminoimidazole carboxamide ribotide isomerase: B0D95_13740.
5) N-(5'-Phospho-D-1'-ribulosylformimino)-5-amino-1-(5''-phospho-D-ribosyl)-4-imidazolecarboxamide <=> D-erythro-1-(Imidazol-4-yl)glycerol 3-phosphate. N-(5'-Phospho-D-1'-ribulosylformimino)-5-amino-1-(5''-phospho-D-ribosyl)-4-imidazolecarboxamide + L-Glutamine <=> D-erythro-1-(Imidazol-4-yl)glycerol 3-phosphate + 1-(5'-Phosphoribosyl)-5-amino-4-imidazolecarboxamide + L-Glutamate (R04558, EC 4.3.2.10). Catalysed by imidazole glycerol-phosphate synthase subunit HisF: B0D95_13725; imidazole glycerol-phosphate synthase subunit HisH: B0D95_13745.
6) D-erythro-1-(Imidazol-4-yl)glycerol 3-phosphate <=> 3-(Imidazol-4-yl)-2-oxopropyl phosphate. D-erythro-1-(Imidazol-4-yl)glycerol 3-phosphate <=> 3-(Imidazol-4-yl)-2-oxopropyl phosphate + H2O (R03457, EC 4.2.1.19). Catalysed by imidazoleglycerol-phosphate dehydratase: B0D95_13750.
7) 3-(Imidazol-4-yl)-2-oxopropyl phosphate <=> L-Histidinol phosphate. L-Histidinol phosphate + 2-Oxoglutarate <=> 3-(Imidazol-4-yl)-2-oxopropyl phosphate + L-Glutamate (R03243, EC 2.6.1.9). Catalysed by histidinol-phosphate aminotransferase: B0D95_00715.
8) L-Histidinol phosphate <=> L-Histidinol. L-Histidinol phosphate + H2O <=> L-Histidinol + Orthophosphate (R03013, EC 3.1.3.15). Catalysed by histidinol-phosphatase: B0D95_16845.
9) L-Histidinol <=> L-Histidinal. L-Histidinol + NAD+ <=> L-Histidinal + NADH + H+ (R03012, EC 1.1.1.23). Catalysed by histidinol dehydrogenase: B0D95_09310.
10) L-Histidinal <=> L-Histidine. L-Histidinal + H2O + NAD+ <=> L-Histidine + NADH + H+ (R01163, EC 1.1.1.23). Catalysed by histidinol dehydrogenase: B0D95_09310.

## Lysine biosynthesis, succinyl-DAP pathway, aspartate => lysine (module M00016, complete in this genome)
1) L-Aspartate <=> 4-Phospho-L-aspartate. ATP + L-Aspartate <=> ADP + 4-Phospho-L-aspartate (R00480, EC 2.7.2.4). Catalysed by aspartate kinase: B0D95_01910.
2) 4-Phospho-L-aspartate <=> L-Aspartate 4-semialdehyde. L-Aspartate 4-semialdehyde + Orthophosphate + NADP+ <=> 4-Phospho-L-aspartate + NADPH + H+ (R02291, EC 1.2.1.11). Catalysed by aspartate-semialdehyde dehydrogenase: B0D95_06480.
3) L-Aspartate 4-semialdehyde <=> (2S,4S)-4-Hydroxy-2,3,4,5-tetrahydrodipicolinate. L-Aspartate 4-semialdehyde + Pyruvate <=> (2S,4S)-4-Hydroxy-2,3,4,5-tetrahydrodipicolinate + H2O (R10147, EC 4.3.3.7). Catalysed by 4-hydroxy-tetrahydrodipicolinate synthase: B0D95_00945, B0D95_09095.
4) (2S,4S)-4-Hydroxy-2,3,4,5-tetrahydrodipicolinate <=> 2,3,4,5-Tetrahydrodipicolinate. 2,3,4,5-Tetrahydrodipicolinate + NAD+ + H2O <=> (2S,4S)-4-Hydroxy-2,3,4,5-tetrahydrodipicolinate + NADH + H+ (R04198, EC 1.17.1.8). Catalysed by 4-hydroxy-tetrahydrodipicolinate reductase: B0D95_08860. Alternatively: 2,3,4,5-Tetrahydrodipicolinate + NADP+ + H2O <=> (2S,4S)-4-Hydroxy-2,3,4,5-tetrahydrodipicolinate + NADPH + H+ (R04199, EC 1.17.1.8). Catalysed by 4-hydroxy-tetrahydrodipicolinate reductase: B0D95_08860.
5) 2,3,4,5-Tetrahydrodipicolinate <=> N-Succinyl-2-L-amino-6-oxoheptanedioate. Succinyl-CoA + 2,3,4,5-Tetrahydrodipicolinate + H2O <=> CoA + N-Succinyl-2-L-amino-6-oxoheptanedioate (R04365, EC 2.3.1.117). Catalysed by 2,3,4,5-tetrahydropyridine-2,6-dicarboxylate N-succinyltransferase: B0D95_01605.
6) N-Succinyl-2-L-amino-6-oxoheptanedioate <=> N-Succinyl-LL-2,6-diaminoheptanedioate. N-Succinyl-LL-2,6-diaminoheptanedioate + 2-Oxoglutarate <=> N-Succinyl-2-L-amino-6-oxoheptanedioate + L-Glutamate (R04475, EC 2.6.1.17). Catalysed by acetylornithine/N-succinyldiaminopimelate aminotransferase: B0D95_00845; N-succinyldiaminopimelate aminotransferase: B0D95_01620.
7) N-Succinyl-LL-2,6-diaminoheptanedioate <=> LL-2,6-Diaminoheptanedioate. N-Succinyl-LL-2,6-diaminoheptanedioate + H2O <=> Succinate + LL-2,6-Diaminoheptanedioate (R02734, EC 3.5.1.18). Catalysed by succinyl-diaminopimelate desuccinylase: B0D95_01570.
8) LL-2,6-Diaminoheptanedioate <=> meso-2,6-Diaminoheptanedioate (R02735, EC 5.1.1.7). Catalysed by diaminopimelate epimerase: B0D95_12445.
9) meso-2,6-Diaminoheptanedioate <=> L-Lysine. meso-2,6-Diaminoheptanedioate <=> L-Lysine + CO2 (R00451, EC 4.1.1.20). Catalysed by diaminopimelate decarboxylase: B0D95_12450.

## Deoxyribonucleotide biosynthesis, ADP/GDP/CDP/UDP => dATP/dGTP/dCTP/dUTP (module M00053, complete in this genome)
1) ADP <=> dADP. dADP + Thioredoxin disulfide + H2O <=> Thioredoxin + ADP (R02017, EC 1.17.4.1). Catalysed by ribonucleoside-diphosphate reductase alpha chain: B0D95_06240; ribonucleoside-diphosphate reductase beta chain: B0D95_06245.
2) dADP <=> dATP. ATP + dADP <=> ADP + dATP (R01137, EC 2.7.4.6). Catalysed by nucleoside-diphosphate kinase: B0D95_03355.
3) New starting compound: GDP <=> dGDP. dGDP + Thioredoxin disulfide + H2O <=> GDP + Thioredoxin (R02019, EC 1.17.4.1). Catalysed by ribonucleoside-diphosphate reductase alpha chain: B0D95_06240; ribonucleoside-diphosphate reductase beta chain: B0D95_06245.
4) dGDP <=> dGTP. ATP + dGDP <=> ADP + dGTP (R01857, EC 2.7.4.6). Catalysed by nucleoside-diphosphate kinase: B0D95_03355.
5) New starting compound: CDP <=> dCDP. dCDP + Thioredoxin disulfide + H2O <=> Thioredoxin + CDP (R02024, EC 1.17.4.1). Catalysed by ribonucleoside-diphosphate reductase alpha chain: B0D95_06240; ribonucleoside-diphosphate reductase beta chain: B0D95_06245.
6) dCDP <=> dCTP. ATP + dCDP <=> ADP + dCTP (R02326, EC 2.7.4.6). Catalysed by nucleoside-diphosphate kinase: B0D95_03355.
7) New starting compound: UDP <=> dUDP. dUDP + Thioredoxin disulfide + H2O <=> Thioredoxin + UDP (R02018, EC 1.17.4.1). Catalysed by ribonucleoside-diphosphate reductase alpha chain: B0D95_06240; ribonucleoside-diphosphate reductase beta chain: B0D95_06245.
8) dUDP <=> dUTP. ATP + dUDP <=> ADP + dUTP (R02331, EC 2.7.4.6). Catalysed by nucleoside-diphosphate kinase: B0D95_03355.

## Siroheme biosynthesis, glutamyl-tRNA => siroheme (module M00846, complete in this genome)
1) L-Glutamyl-tRNA(Glu) <=> (S)-4-Amino-5-oxopentanoate. Reaction R04109 (B0D95_19015), as in step 2 of module M00121.
2) (S)-4-Amino-5-oxopentanoate <=> 5-Aminolevulinate. Reaction R02272 (B0D95_11040), as in step 3 of module M00121.
3) 5-Aminolevulinate <=> Porphobilinogen. Reaction R00036 (B0D95_04920, B0D95_19440), as in step 4 of module M00121.
4) Porphobilinogen <=> Hydroxymethylbilane. Reaction R00084 (B0D95_16250), as in step 5 of module M00121.
5) Hydroxymethylbilane <=> Uroporphyrinogen III. Reaction R03165 (B0D95_16255), as in step 6 of module M00121.
6) Uroporphyrinogen III <=> Precorrin 2. 2 S-Adenosyl-L-methionine + Uroporphyrinogen III <=> 2 S-Adenosyl-L-homocysteine + Precorrin 2 (R03194, EC 2.1.1.107). Catalysed by uroporphyrin-III C-methyltransferase / precorrin-2 dehydrogenase / sirohydrochlorin ferrochelatase: B0D95_07735; uroporphyrin-III C-methyltransferase: B0D95_12670; uroporphyrin-III C-methyltransferase: B0D95_16260.
7) Precorrin 2 <=> Sirohydrochlorin. Precorrin 2 + NAD+ <=> Sirohydrochlorin + NADH + H+ (R03947, EC 1.3.1.76). Catalysed by uroporphyrin-III C-methyltransferase / precorrin-2 dehydrogenase / sirohydrochlorin ferrochelatase: B0D95_07735.
8) Sirohydrochlorin <=> Siroheme. Siroheme + 2 H+ <=> Fe2+ + Sirohydrochlorin (R02864, EC 4.99.1.4). Catalysed by uroporphyrin-III C-methyltransferase / precorrin-2 dehydrogenase / sirohydrochlorin ferrochelatase: B0D95_07735.

## Shikimate pathway, phosphoenolpyruvate + erythrose-4P => chorismate (module M00022, complete in this genome)
1) Phosphoenolpyruvate + D-Erythrose 4-phosphate <=> 2-Dehydro-3-deoxy-D-arabino-heptonate 7-phosphate. Phosphoenolpyruvate + D-Erythrose 4-phosphate + H2O <=> 2-Dehydro-3-deoxy-D-arabino-heptonate 7-phosphate + Orthophosphate (R01826, EC 2.5.1.54). Catalysed by 3-deoxy-7-phosphoheptulonate synthase: B0D95_06520.
2) 2-Dehydro-3-deoxy-D-arabino-heptonate 7-phosphate <=> 3-Dehydroquinate. 2-Dehydro-3-deoxy-D-arabino-heptonate 7-phosphate <=> 3-Dehydroquinate + Orthophosphate (R03083, EC 4.2.3.4). Catalysed by 3-dehydroquinate synthase: B0D95_11945, aroB (B0D95_19650).
3) 3-Dehydroquinate <=> 3-Dehydroshikimate. 3-Dehydroquinate <=> 3-Dehydroshikimate + H2O (R03084, EC 4.2.1.10). Catalysed by 3-dehydroquinate dehydratase II: B0D95_01355.
4) 3-Dehydroshikimate <=> Shikimate. Shikimate + NADP+ <=> 3-Dehydroshikimate + NADPH + H+ (R02413, EC 1.1.1.25). Catalysed by shikimate dehydrogenase: B0D95_13600.
5) Shikimate <=> Shikimate 3-phosphate. ATP + Shikimate <=> ADP + Shikimate 3-phosphate (R02412, EC 2.7.1.71). Catalysed by shikimate kinase: B0D95_02940, B0D95_11950.
6) Shikimate 3-phosphate <=> 5-O-(1-Carboxyvinyl)-3-phosphoshikimate. Phosphoenolpyruvate + Shikimate 3-phosphate <=> Orthophosphate + 5-O-(1-Carboxyvinyl)-3-phosphoshikimate (R03460, EC 2.5.1.19). Catalysed by 3-phosphoshikimate 1-carboxyvinyltransferase: B0D95_18595, B0D95_18745.
7) 5-O-(1-Carboxyvinyl)-3-phosphoshikimate <=> Chorismate. 5-O-(1-Carboxyvinyl)-3-phosphoshikimate <=> Chorismate + Orthophosphate (R01714, EC 4.2.3.5). Catalysed by chorismate synthase: B0D95_04750.

## UDP-MurNAc biosynthesis, Fru-6P => UDP-MurNAc (module M00995, complete in this genome)
1) D-Fructose 6-phosphate <=> D-Glucosamine 6-phosphate. L-Glutamine + D-Fructose 6-phosphate <=> L-Glutamate + D-Glucosamine 6-phosphate (R00768, EC 2.6.1.16). Catalysed by glutamine---fructose-6-phosphate transaminase (isomerizing): B0D95_14665.
2) D-Glucosamine 6-phosphate <=> alpha-D-Glucosamine 1-phosphate. alpha-D-Glucosamine 1-phosphate <=> D-Glucosamine 6-phosphate (R02060, EC 5.4.2.10). Catalysed by phosphoglucosamine mutase: B0D95_08815.
3) alpha-D-Glucosamine 1-phosphate <=> N-Acetyl-alpha-D-glucosamine 1-phosphate. Acetyl-CoA + alpha-D-Glucosamine 1-phosphate <=> CoA + N-Acetyl-alpha-D-glucosamine 1-phosphate (R05332, EC 2.3.1.157). Catalysed by bifunctional UDP-N-acetylglucosamine pyrophosphorylase / glucosamine-1-phosphate N-acetyltransferase: B0D95_14685.
4) N-Acetyl-alpha-D-glucosamine 1-phosphate <=> UDP-N-acetyl-alpha-D-glucosamine. UTP + N-Acetyl-alpha-D-glucosamine 1-phosphate <=> Diphosphate + UDP-N-acetyl-alpha-D-glucosamine (R00416, EC 2.7.7.23). Catalysed by bifunctional UDP-N-acetylglucosamine pyrophosphorylase / glucosamine-1-phosphate N-acetyltransferase: B0D95_14685.
5) UDP-N-acetyl-alpha-D-glucosamine <=> UDP-N-acetyl-3-(1-carboxyvinyl)-D-glucosamine. Phosphoenolpyruvate + UDP-N-acetyl-alpha-D-glucosamine <=> UDP-N-acetyl-3-(1-carboxyvinyl)-D-glucosamine + Orthophosphate (R00660, EC 2.5.1.7). Catalysed by UDP-N-acetylglucosamine 1-carboxyvinyltransferase: B0D95_09320.
6) UDP-N-acetyl-3-(1-carboxyvinyl)-D-glucosamine <=> UDP-N-acetylmuramate. UDP-N-acetylmuramate + NAD+ <=> UDP-N-acetyl-3-(1-carboxyvinyl)-D-glucosamine + NADH + H+ (R03191, EC 1.3.1.98). Catalysed by UDP-N-acetylmuramate dehydrogenase: B0D95_02985. Alternatively: UDP-N-acetylmuramate + NADP+ <=> UDP-N-acetyl-3-(1-carboxyvinyl)-D-glucosamine + NADPH + H+ (R03192, EC 1.3.1.98). Catalysed by UDP-N-acetylmuramate dehydrogenase: B0D95_02985.

## Tryptophan biosynthesis, chorismate => tryptophan (module M00023, complete in this genome)
1) Chorismate <=> Anthranilate. Chorismate + Ammonia <=> Anthranilate + Pyruvate + H2O (R00985, EC 4.1.3.27). Catalysed by anthranilate synthase component I: B0D95_08780; anthranilate synthase component II: B0D95_08775. Alternatively: Chorismate + L-Glutamine <=> Anthranilate + Pyruvate + L-Glutamate (R00986, EC 4.1.3.27). Catalysed by anthranilate synthase component I: B0D95_08780; anthranilate synthase component II: B0D95_08775.
2) Anthranilate <=> N-(5-Phospho-D-ribosyl)anthranilate. N-(5-Phospho-D-ribosyl)anthranilate + Diphosphate <=> Anthranilate + 5-Phospho-alpha-D-ribose 1-diphosphate (R01073, EC 2.4.2.18). Catalysed by anthranilate phosphoribosyltransferase: B0D95_08770.
3) N-(5-Phospho-D-ribosyl)anthranilate <=> 1-(2-Carboxyphenylamino)-1-deoxy-D-ribulose 5-phosphate (R03509, EC 5.3.1.24). Catalysed by phosphoribosylanthranilate isomerase: B0D95_06465.
4) 1-(2-Carboxyphenylamino)-1-deoxy-D-ribulose 5-phosphate <=> Indoleglycerol phosphate. 1-(2-Carboxyphenylamino)-1-deoxy-D-ribulose 5-phosphate <=> Indoleglycerol phosphate + CO2 + H2O (R03508, EC 4.1.1.48). Catalysed by indole-3-glycerol phosphate synthase: trpC (B0D95_08765).
5) Indoleglycerol phosphate <=> L-Tryptophan. L-Serine + Indoleglycerol phosphate <=> L-Tryptophan + D-Glyceraldehyde 3-phosphate + H2O (R02722, EC 4.2.1.20). Catalysed by tryptophan synthase alpha chain: B0D95_06455; tryptophan synthase beta chain: B0D95_06460.

## Ornithine biosynthesis, glutamate => ornithine (module M00028, complete in this genome)
1) L-Glutamate <=> N-Acetyl-L-glutamate. Acetyl-CoA + L-Glutamate <=> CoA + N-Acetyl-L-glutamate (R00259, EC 2.3.1.1). Catalysed by glutamate N-acetyltransferase / amino-acid N-acetyltransferase: B0D95_10545; amino-acid N-acetyltransferase: B0D95_16910.
2) N-Acetyl-L-glutamate <=> N-Acetyl-L-glutamate 5-phosphate. ATP + N-Acetyl-L-glutamate <=> ADP + N-Acetyl-L-glutamate 5-phosphate (R02649, EC 2.7.2.8). Catalysed by acetylglutamate kinase: B0D95_15370.
3) N-Acetyl-L-glutamate 5-phosphate <=> N-Acetyl-L-glutamate 5-semialdehyde. N-Acetyl-L-glutamate 5-semialdehyde + Orthophosphate + NADP+ <=> N-Acetyl-L-glutamate 5-phosphate + NADPH + H+ (R03443, EC 1.2.1.38). Catalysed by N-acetyl-gamma-glutamyl-phosphate reductase: B0D95_11020.
4) N-Acetyl-L-glutamate 5-semialdehyde <=> N-Acetylornithine. N-Acetylornithine + 2-Oxoglutarate <=> N-Acetyl-L-glutamate 5-semialdehyde + L-Glutamate (R02283, EC 2.6.1.11). Catalysed by acetylornithine/N-succinyldiaminopimelate aminotransferase: B0D95_00845.
5) N-Acetylornithine <=> L-Ornithine. N-Acetylornithine + H2O <=> Acetate + L-Ornithine (R00669, EC 3.5.1.16). Catalysed by acetylornithine deacetylase: B0D95_16915. Alternatively: N-Acetylornithine + L-Glutamate <=> L-Ornithine + N-Acetyl-L-glutamate (R02282, EC 2.3.1.35). Catalysed by glutamate N-acetyltransferase / amino-acid N-acetyltransferase: B0D95_10545.

## Glycolysis, core module involving three-carbon compounds (module M00002, complete in this genome)
1) Glycerone phosphate <=> D-Glyceraldehyde 3-phosphate. D-Glyceraldehyde 3-phosphate <=> Glycerone phosphate (R01015, EC 5.3.1.1). Catalysed by triosephosphate isomerase (TIM): B0D95_08810, B0D95_13085.
2) D-Glyceraldehyde 3-phosphate <=> 3-Phospho-D-glyceroyl phosphate. D-Glyceraldehyde 3-phosphate + Orthophosphate + NAD+ <=> 3-Phospho-D-glyceroyl phosphate + NADH + H+ (R01061, EC 1.2.1.12). Catalysed by glyceraldehyde 3-phosphate dehydrogenase (phosphorylating): B0D95_01885.
3) 3-Phospho-D-glyceroyl phosphate <=> 3-Phospho-D-glycerate. ATP + 3-Phospho-D-glycerate <=> ADP + 3-Phospho-D-glyceroyl phosphate (R01512, EC 2.7.2.3). Catalysed by phosphoglycerate kinase: B0D95_12930.
4) 3-Phospho-D-glycerate <=> 2-Phospho-D-glycerate. 2-Phospho-D-glycerate <=> 3-Phospho-D-glycerate (R01518, EC 5.4.2.12). Catalysed by 2,3-bisphosphoglycerate-independent phosphoglycerate mutase: B0D95_13255.
5) 2-Phospho-D-glycerate <=> Phosphoenolpyruvate. 2-Phospho-D-glycerate <=> Phosphoenolpyruvate + H2O (R00658, EC 4.2.1.11). Catalysed by enolase 1/2/3: B0D95_06870.
6) Phosphoenolpyruvate <=> Pyruvate. ATP + Pyruvate <=> ADP + Phosphoenolpyruvate (R00200, EC 2.7.1.40). Catalysed by pyruvate kinase: B0D95_01890.

## Threonine biosynthesis, aspartate => homoserine => threonine (module M00018, complete in this genome)
1) L-Aspartate <=> 4-Phospho-L-aspartate. Reaction R00480 (B0D95_01910), as in step 1 of module M00016.
2) 4-Phospho-L-aspartate <=> L-Aspartate 4-semialdehyde. Reaction R02291 (B0D95_06480), as in step 2 of module M00016.
3) L-Aspartate 4-semialdehyde <=> L-Homoserine. L-Homoserine + NAD+ <=> L-Aspartate 4-semialdehyde + NADH + H+ (R01773, EC 1.1.1.3). Catalysed by homoserine dehydrogenase: B0D95_07410. Alternatively: L-Homoserine + NADP+ <=> L-Aspartate 4-semialdehyde + NADPH + H+ (R01775, EC 1.1.1.3). Catalysed by homoserine dehydrogenase: B0D95_07410.
4) L-Homoserine <=> O-Phospho-L-homoserine. ATP + L-Homoserine <=> ADP + O-Phospho-L-homoserine (R01771, EC 2.7.1.39). Catalysed by phosphoserine / homoserine phosphotransferase: B0D95_05160.
5) O-Phospho-L-homoserine <=> L-Threonine. O-Phospho-L-homoserine + H2O <=> L-Threonine + Orthophosphate (R01466, EC 4.2.3.1). Catalysed by threonine synthase: B0D95_07405.

## Adenine ribonucleotide degradation, AMP => Urate (module M00958, complete in this genome)
1) AMP <=> IMP. Reaction R00181. No gene is listed for this step.
2) IMP <=> Inosine. IMP + H2O <=> Inosine + Orthophosphate (R01126, EC 3.1.3.5, 3.1.3.-). Catalysed by 5'-nucleotidase: B0D95_04765; GMP/IMP 5'-nucleotidase: B0D95_12705.
3) From the substrate of step 1: AMP <=> Adenosine. AMP + H2O <=> Adenosine + Orthophosphate (R00183, EC 3.1.3.5). Catalysed by 5'-nucleotidase: B0D95_04765.
4) Adenosine <=> Inosine. Adenosine + H2O <=> Inosine + Ammonia (R01560, EC 3.5.4.4). Catalysed by adenosine deaminase: B0D95_17230; purine-nucleoside/S-methyl-5'-thioadenosine phosphorylase / adenosine deaminase: B0D95_17735.
5) Inosine <=> Hypoxanthine. Inosine + Orthophosphate <=> Hypoxanthine + alpha-D-Ribose 1-phosphate (R01863, EC 2.4.2.1). Catalysed by purine-nucleoside/S-methyl-5'-thioadenosine phosphorylase / adenosine deaminase: B0D95_17735; purine/pyrimidine-nucleoside phosphorylase: B0D95_04665.
6) Hypoxanthine <=> Xanthine. Hypoxanthine + NAD+ + H2O <=> Xanthine + NADH + H+ (R01768, EC 1.17.1.4). Catalysed by xanthine dehydrogenase small subunit: B0D95_17160; xanthine dehydrogenase large subunit: B0D95_17165.
7) Xanthine <=> Urate. Xanthine + NAD+ + H2O <=> Urate + NADH + H+ (R02103, EC 1.17.1.4). Catalysed by xanthine dehydrogenase small subunit: B0D95_17160; xanthine dehydrogenase large subunit: B0D95_17165.

## Guanine ribonucleotide biosynthesis, IMP => GDP,GTP (module M00050, complete in this genome)
1) IMP <=> Xanthosine 5'-phosphate. IMP + NAD+ + H2O <=> Xanthosine 5'-phosphate + NADH + H+ (R01130, EC 1.1.1.205). Catalysed by IMP dehydrogenase: B0D95_07300.
2) Xanthosine 5'-phosphate <=> GMP. ATP + Xanthosine 5'-phosphate + Ammonia <=> AMP + Diphosphate + GMP (R01230, EC 6.3.5.2). Catalysed by GMP synthase (glutamine-hydrolysing): B0D95_07295. Alternatively: ATP + Xanthosine 5'-phosphate + L-Glutamine + H2O <=> AMP + Diphosphate + GMP + L-Glutamate (R01231, EC 6.3.5.2). Catalysed by GMP synthase (glutamine-hydrolysing): B0D95_07295.
3) GMP <=> GDP. ATP + GMP <=> ADP + GDP (R00332, EC 2.7.4.8). Catalysed by guanylate kinase: B0D95_13670.
4) GDP <=> GTP. ATP + GDP <=> ADP + GTP (R00330, EC 2.7.4.6). Catalysed by nucleoside-diphosphate kinase: B0D95_03355.

## Pyrimidine ribonucleotide biosynthesis, UMP => UDP/UTP,CDP/CTP (module M00052, complete in this genome)
1) UMP <=> UDP. ATP + UMP <=> ADP + UDP (R00158, EC 2.7.4.22). Catalysed by uridylate kinase: B0D95_01655.
2) UDP <=> UTP. ATP + UDP <=> ADP + UTP (R00156, EC 2.7.4.6). Catalysed by nucleoside-diphosphate kinase: B0D95_03355.
3) UTP <=> CTP. ATP + UTP + Ammonia <=> ADP + Orthophosphate + CTP (R00571, EC 6.3.4.2). Catalysed by CTP synthase: pyrG (B0D95_06880). Alternatively: ATP + UTP + L-Glutamine + H2O <=> ADP + Orthophosphate + CTP + L-Glutamate (R00573, EC 6.3.4.2). Catalysed by CTP synthase: pyrG.
4) CTP <=> CDP. ATP + CDP <=> ADP + CTP (R00570, EC 2.7.4.6). Catalysed by nucleoside-diphosphate kinase: B0D95_03355.

## Ectoine biosynthesis, aspartate => ectoine (module M00033, complete in this genome)
1) L-Aspartate <=> 4-Phospho-L-aspartate. Reaction R00480 (B0D95_01910), as in step 1 of module M00016.
2) 4-Phospho-L-aspartate <=> L-Aspartate 4-semialdehyde. Reaction R02291 (B0D95_06480), as in step 2 of module M00016.
3) L-Aspartate 4-semialdehyde <=> L-2,4-Diaminobutanoate. L-Glutamate + L-Aspartate 4-semialdehyde <=> 2-Oxoglutarate + L-2,4-Diaminobutanoate (R06977, EC 2.6.1.76). Catalysed by diaminobutyrate-2-oxoglutarate transaminase: B0D95_17470.
4) L-2,4-Diaminobutanoate <=> N(gamma)-Acetyldiaminobutyrate. L-2,4-Diaminobutanoate + Acetyl-CoA <=> N(gamma)-Acetyldiaminobutyrate + CoA (R06978, EC 2.3.1.178). Catalysed by L-2,4-diaminobutyric acid acetyltransferase: B0D95_17465.
5) N(gamma)-Acetyldiaminobutyrate <=> Ectoine. N(gamma)-Acetyldiaminobutyrate <=> H2O + Ectoine (R06979, EC 4.2.1.108). Catalysed by L-ectoine synthase: B0D95_17475.

## Glucuronate degradation, glucuronate => pyruvate + glyceraldehyde-3P (module M00061, complete in this genome)
1) D-Glucuronate <=> D-Fructuronate (R01482, EC 5.3.1.12). Catalysed by glucuronate isomerase: B0D95_09210.
2) D-Fructuronate <=> D-Mannonate. D-Mannonate + NAD+ <=> D-Fructuronate + NADH + H+ (R02454, EC 1.1.1.57). Catalysed by fructuronate reductase: B0D95_13060.
3) D-Mannonate <=> 2-Dehydro-3-deoxy-D-gluconate. D-Mannonate <=> 2-Dehydro-3-deoxy-D-gluconate + H2O (R05606, EC 4.2.1.8). Catalysed by mannonate dehydratase: B0D95_01635; mannonate dehydratase: B0D95_11345.
4) 2-Dehydro-3-deoxy-D-gluconate <=> 2-Dehydro-3-deoxy-6-phospho-D-gluconate. ATP + 2-Dehydro-3-deoxy-D-gluconate <=> ADP + 2-Dehydro-3-deoxy-6-phospho-D-gluconate (R01541, EC 2.7.1.45). Catalysed by 2-dehydro-3-deoxygluconokinase: B0D95_02135, B0D95_13055.
5) 2-Dehydro-3-deoxy-6-phospho-D-gluconate <=> Pyruvate + D-Glyceraldehyde 3-phosphate. 2-Dehydro-3-deoxy-6-phospho-D-gluconate <=> D-Glyceraldehyde 3-phosphate + Pyruvate (R05605, EC 4.1.2.14). Catalysed by 2-dehydro-3-deoxyphosphogluconate aldolase / (4S)-4-hydroxy-2-oxoglutarate aldolase: B0D95_01880.

## Pentose phosphate pathway, oxidative phase, glucose-6P => ribulose-5P (module M00006, complete in this genome)
1) beta-D-Glucose 6-phosphate <=> D-Glucono-1,5-lactone 6-phosphate. beta-D-Glucose 6-phosphate + NADP+ <=> D-Glucono-1,5-lactone 6-phosphate + NADPH + H+ (R02736, EC 1.1.1.363, 1.1.1.49). Catalysed by glucose-6-phosphate 1-dehydrogenase: B0D95_01870. Alternatively: beta-D-Glucose 6-phosphate + NAD+ <=> D-Glucono-1,5-lactone 6-phosphate + NADH + H+ (R10907, EC 1.1.1.363). Catalysed by glucose-6-phosphate 1-dehydrogenase: B0D95_01870.
2) D-Glucono-1,5-lactone 6-phosphate <=> 6-Phospho-D-gluconate. D-Glucono-1,5-lactone 6-phosphate + H2O <=> 6-Phospho-D-gluconate (R02035, EC 3.1.1.31). Catalysed by 6-phosphogluconolactonase: B0D95_01875; 6-phosphogluconolactonase: B0D95_19365.
3) 6-Phospho-D-gluconate <=> D-Ribulose 5-phosphate. 6-Phospho-D-gluconate + NADP+ <=> D-Ribulose 5-phosphate + CO2 + NADPH + H+ (R01528, EC 1.1.1.44). Catalysed by 6-phosphogluconate dehydrogenase: B0D95_11475. Alternatively: 6-Phospho-D-gluconate + NAD+ <=> D-Ribulose 5-phosphate + CO2 + NADH + H+ (R10221, EC 1.1.1.343). Catalysed by 6-phosphogluconate dehydrogenase: B0D95_11475.

## Coenzyme A biosynthesis, pantothenate => CoA (module M00120, complete in this genome)
1) Pantothenate <=> D-4'-Phosphopantothenate. ATP + Pantothenate <=> ADP + D-4'-Phosphopantothenate (R03018, EC 2.7.1.33). Catalysed by type III pantothenate kinase: B0D95_17885.
2) D-4'-Phosphopantothenate <=> (R)-4'-Phosphopantothenoyl-L-cysteine. CTP + D-4'-Phosphopantothenate + L-Cysteine <=> CMP + Diphosphate + (R)-4'-Phosphopantothenoyl-L-cysteine (R04231, EC 6.3.2.5). Catalysed by phosphopantothenoylcysteine decarboxylase / phosphopantothenate---cysteine ligase: B0D95_15380.
3) (R)-4'-Phosphopantothenoyl-L-cysteine <=> Pantetheine 4'-phosphate. (R)-4'-Phosphopantothenoyl-L-cysteine <=> Pantetheine 4'-phosphate + CO2 (R03269, EC 4.1.1.36). Catalysed by phosphopantothenoylcysteine decarboxylase / phosphopantothenate---cysteine ligase: B0D95_15380.
4) Pantetheine 4'-phosphate <=> Dephospho-CoA. ATP + Pantetheine 4'-phosphate <=> Diphosphate + Dephospho-CoA (R03035, EC 2.7.7.3). Catalysed by pantetheine-phosphate adenylyltransferase: B0D95_15425.
5) Dephospho-CoA <=> CoA. ATP + Dephospho-CoA <=> ADP + CoA (R00130, EC 2.7.1.24). Catalysed by dephospho-CoA kinase: B0D95_10530.

## Biotin biosynthesis, pimeloyl-ACP/CoA => biotin (module M00123, complete in this genome)
1) Pimeloyl-[acyl-carrier protein] <=> 8-Amino-7-oxononanoate. Pimeloyl-[acyl-carrier protein] + L-Alanine <=> 8-Amino-7-oxononanoate + Acyl-carrier protein + CO2 (R10124, EC 2.3.1.47). Catalysed by 8-amino-7-oxononanoate synthase: B0D95_11900.
2) New starting compound: Pimeloyl-CoA <=> 8-Amino-7-oxononanoate. Pimeloyl-CoA + L-Alanine <=> 8-Amino-7-oxononanoate + CoA + CO2 (R03210, EC 2.3.1.47). Catalysed by 8-amino-7-oxononanoate synthase: B0D95_11900.
3) 8-Amino-7-oxononanoate <=> 7,8-Diaminononanoate. S-Adenosyl-L-methionine + 8-Amino-7-oxononanoate <=> S-Adenosyl-4-methylthio-2-oxobutanoate + 7,8-Diaminononanoate (R03231, EC 2.6.1.62). Catalysed by adenosylmethionine---8-amino-7-oxononanoate aminotransferase: B0D95_07230.
4) 7,8-Diaminononanoate <=> Dethiobiotin. ATP + 7,8-Diaminononanoate + CO2 <=> ADP + Orthophosphate + Dethiobiotin (R03182, EC 6.3.3.3). Catalysed by dethiobiotin synthetase: B0D95_11890.
5) Dethiobiotin <=> Biotin. Dethiobiotin + Sulfur donor + 2 S-Adenosyl-L-methionine + 2 e- + 2 H+ <=> Biotin + 2 L-Methionine + 2 5'-Deoxyadenosine (R01078, EC 2.8.1.6). Catalysed by biotin synthase: B0D95_11905.

## Adenine ribonucleotide biosynthesis, IMP => ADP,ATP (module M00049, complete in this genome)
1) IMP <=> N6-(1,2-Dicarboxyethyl)-AMP. GTP + IMP + L-Aspartate <=> GDP + Orthophosphate + N6-(1,2-Dicarboxyethyl)-AMP (R01135, EC 6.3.4.4). Catalysed by adenylosuccinate synthase: B0D95_11390.
